Pathway: Tryptophan metabolism - Enterobacter sp. Crenshaw
KEGG pathway entc00380
Organism: Enterobacter sp. Crenshaw (Prokaryotes > Bacteria > Enterobacteria > Enterobacter)
Genes are placed on KEGG's reference pathway by orthology. The organism may not use every step.
Only part of this genome's gene assignments is listed here.
Class: Metabolism > Amino acid metabolism

Reactions
* 3-Hydroxyanthranilate => Cinnavalininate. 2 3-Hydroxyanthranilate + 4 Oxygen <=> Cinnavalininate + 2 Superoxide + 2 Hydrogen peroxide + 2 H+ (R02670, EC 1.11.1.21, 1.11.1.6). Catalysed by catalase: katE (NWV12_08870); catalase-peroxidase: katG (NWV12_21455).
* Indolepyruvate => Indole-3-acetaldehyde. Indolepyruvate <=> Indole-3-acetaldehyde + CO2 (R01974, EC 4.1.1.74). Catalysed by indolepyruvate decarboxylase: ipdC (NWV12_15840).
* 2-Oxoadipate => Glutaryl-CoA. 2-Oxoadipate + CoA + NAD+ <=> Glutaryl-CoA + CO2 + NADH + H+ (R01933, EC 1.2.1.-). Catalysed by dihydrolipoyl dehydrogenase: lpdA (NWV12_03550); 2-oxoglutarate dehydrogenase E2 component (dihydrolipoamide succinyltransferase): odhB (NWV12_06090).
* Crotonoyl-CoA => (S)-3-Hydroxybutanoyl-CoA. (S)-3-Hydroxybutanoyl-CoA <=> Crotonoyl-CoA + H2O (R03026, EC 4.2.1.17). Catalysed by 3-hydroxyacyl-CoA dehydrogenase / enoyl-CoA hydratase / 3-hydroxybutyryl-CoA epimerase: fadJ (NWV12_15595); 3-hydroxyacyl-CoA dehydrogenase / enoyl-CoA hydratase / 3-hydroxybutyryl-CoA epimerase / enoyl-CoA isomerase: fadB (NWV12_20970).
* (S)-3-Hydroxybutanoyl-CoA => Acetoacetyl-CoA. (S)-3-Hydroxybutanoyl-CoA + NAD+ <=> Acetoacetyl-CoA + NADH + H+ (R01975, EC 1.1.1.35). Catalysed by 3-hydroxyacyl-CoA dehydrogenase / enoyl-CoA hydratase / 3-hydroxybutyryl-CoA epimerase: fadJ; 3-hydroxyacyl-CoA dehydrogenase / enoyl-CoA hydratase / 3-hydroxybutyryl-CoA epimerase / enoyl-CoA isomerase: fadB.
